Reactions with no subsystem in an organism that the file does not name (part 1 of 3)
Subsystem of halo_metacyc_kegg (Halo-GEM), a genome-scale metabolic model of an organism that the file does not name. It holds 643 reactions and 653 genes.

1. haloacid dehalogenase;S-2-haloacid dehalogenase, EC 3.8.1.10, 3.8.1.2
   S-2-Haloacids + H2O => (R)-2-Hydroxyacid + Halide + H+  (system)
   Genes: TD01GL002966

2. 23S rRNA (cytidine1920-2'-O)-methyltransferase, EC 2.1.1.226
   23S-rRNA-cytidine-1920 + S-adenosyl-L-methionine => 23S-rRNA-2-O-methylcytidine1920 + S-adenosyl-L-homocysteine + H+  (system)
   Genes: TD01GL001209

3. tRNA (N6-dimethylallyladenosine):sulfur-donor,S-adenosyl-L-methionine C2-methylthiotransferase, EC 2.8.4.3
   tRNA containing 6-isopentenyladenosine + Sulfur donor + 2 S-adenosyl-L-methionine <=> S-adenosyl-L-homocysteine + 2-Methylthio-N6-dimethylallyladenine in tRNA + 5'-deoxyadenosine + L-methionine  (system)
   Genes: TD01GL001176

4. R10647, EC 2.8.4.3
   2-Thio-N6-dimethylallyladenine in tRNA + S-adenosyl-L-methionine <=> S-adenosyl-L-homocysteine + 2-Methylthio-N6-dimethylallyladenine in tRNA  (system)
   Genes: TD01GL001176

5. S-adenosyl-L-methionine:[protein]-L-glutamine (N5-glutamine)-methyltransferase, EC 2.1.1.297, 2.1.1.298
   Protein glutamine + S-adenosyl-L-methionine <=> S-adenosyl-L-homocysteine + Protein N5-methyl-L-glutamine  (system)
   Genes: TD01GL001190 or TD01GL001166

6. S-adenosyl-L-methionine:protoheme C-methyltransferase (anaerobilin-producing), EC 2.1.1.342
   2 Reduced flavodoxin + protoheme + 2 S-adenosyl-L-methionine <=> S-adenosyl-L-homocysteine + 2 Oxidized flavodoxin + Anaerobilin + 5'-deoxyadenosine + Fe2+ + L-methionine  (system)
   Genes: TD01GL003810

7. R10646, EC 2.8.4.3
   tRNA containing 6-isopentenyladenosine + Sulfur donor + S-adenosyl-L-methionine <=> 2-Thio-N6-dimethylallyladenine in tRNA + 5'-deoxyadenosine + L-methionine  (system)
   Genes: TD01GL001176

8. methionine racemase, EC 5.1.1.2
   L-methionine <=> D-methionine  (system)
   Genes: TD01GL002444

9. ferroxidase, EC 1.16.3.1
   4 Fe2+ + oxygen + 4 H+ => 4 Fe3+ + 2 H2O  (system)
   Genes: TD01GL000596

10. protoheme,hydrogen-donor:oxygen oxidoreductase (beta-methene-oxidizing, hydroxylating), EC 1.14.99.48
   5 Reduced acceptor + 4 oxygen + protoheme <=> 5 Acceptor + 15-Oxo-beta-bilirubin + Fe2+ + formaldehyde + 4 H2O  (system)
   Genes: TD01GL002874 or TD01GL000847

11. R11865, EC 4.4.1.36
   Reduced acceptor + 2-(Hydroxysulfanyl)hercynine <=> Acceptor + ergothioneine + H2O  (system)

12. dimethylamine dehydrogenase, EC 1.5.8.1
   dimethylamine + ETF-Oxidized + H+ + H2O <=> ETF-Reduced + formaldehyde + methylamine  (system)
   Genes: TD01GL000412

13. electron transfer flavoprotein-ubiquinone oxidoreductase, EC 1.5.5.1
   ETF-Reduced + UQ => ETF-Oxidized + H+ + UQH2  (system)
   Genes: TD01GL002256

14. acyl-CoA dehydrogenase
   (5Z)-dodecenoyl-CoA + ETF-Oxidized + H+ => (2E,5Z)-dodecenoyl-CoA + ETF-Reduced  (system)
   Genes: TD01GL002124

15. trimethylamine dehydrogenase, EC 1.5.8.2
   ETF-Oxidized + H+ + trimethylamine + H2O <=> dimethylamine + ETF-Reduced + formaldehyde  (system)
   Genes: TD01GL000412

16. acyl-CoA dehydrogenase
   palmitoleoyl-CoA + ETF-Oxidized + H+ => (2E,9Z)-hexadecenoyl-CoA + ETF-Reduced  (system)
   Genes: TD01GL002124

17. acyl-CoA dehydrogenase
   cis-vaccenoyl-CoA + ETF-Oxidized + H+ => (2E,11Z)-octadecenoyl-CoA + ETF-Reduced  (system)
   Genes: TD01GL002124

18. acyl-CoA dehydrogenase
   (7Z)-tetradecenoyl-CoA + ETF-Oxidized + H+ => (2E,7Z)-tetradecenoyl-CoA + ETF-Reduced  (system)
   Genes: TD01GL002124

19. long-chain-acyl-CoA dehydrogenase, EC 1.3.8.8
   ETF-Oxidized + Saturated-Fatty-Acyl-CoA + H+ => ETF-Reduced + trans-2,3-dehydroacyl-CoA  (system)
   Genes: TD01GL001317

20. short-chain acyl-CoA dehydrogenase, EC 1.3.8.1
   ETF-Oxidized + H+ + Saturated-Fatty-Acyl-CoA => ETF-Reduced + trans-2,3-dehydroacyl-CoA  (system)
   Genes: TD01GL002195

21. glutaryl-CoA dehydrogenase, EC 1.3.8.6
   ETF-Oxidized + glutaryl-CoA + 2 H+ => CO2 + crotonyl-CoA + ETF-Reduced  (system)
   Genes: TD01GL000715

22. rxn03874, EC 4.2.1.17
   crotonyl-CoA + H2O <=> 3-Hydroxybutanoyl-CoA  (system)
   Genes: TD01GL003529 or TD01GL003625 or TD01GL000569 or TD01GL002194

23. (S)-3-Hydroxybutanoyl-CoA:NADP+ oxidoreductase, EC 1.1.1.157
   3-Hydroxybutanoyl-CoA + NADP+ <=> acetoacetyl-CoA + NADPH + H+  (system)
   Genes: TD01GL003531 or TD01GL000991

24. (S)-3-Hydroxybutanoyl-CoA:NADP+ oxidoreductase, EC 1.1.1.157
   acetoacetyl-CoA + NADPH + H+ => NADP+ + (S)-3-hydroxybutanoyl-CoA  (system)
   Genes: TD01GL003531 or TD01GL000991

25. 3-hydroxyacyl-CoA epimerase, EC 5.1.2.3
   (S)-3-hydroxybutanoyl-CoA <=> (3R)-3-hydroxybutanoyl-CoA  (system)
   Genes: TD01GL001327

26. lauroyl-CoA dehydrogenase, EC 1.3.8.7
   ETF-Oxidized + lauroyl-CoA + H+ => (2E)-dodec-2-enoyl-CoA + ETF-Reduced  (system)
   Genes: TD01GL002195 or TD01GL001317 or TD01GL002124

27. tRNA m7G46 methyltransferase, EC 2.1.1.33
   Guanine46-in-tRNA + S-adenosyl-L-methionine => S-adenosyl-L-homocysteine + an N7-methylguanine46 in tRNA  (system)
   Genes: TD01GL003671

28. xanthosine triphosphate pyrophosphatase, EC 3.6.1.66
   H2O + XTP => diphosphate + H+ + XMP  (system)
   Genes: TD01GL003809

29. xanthosine-5'-phosphate:ammonia ligase (AMP-forming)
   ammonium + ATP + XMP => AMP + GMP + diphosphate + 2 H+  (system)
   Genes: TD01GL000782

30. GMP nucleosidase
   GMP + H2O => guanine + ribose-5-phosphate  (system)
   Genes: TD01GL001920

31. adenosylcobinamide-GDP:alpha-ribazole adenosylcobinamide-phosphotransferase, EC 2.7.8.26
   adenosylcobinamide-GDP + alpha-ribazole 5'-phosphate <=> Adenosylcobalamin 5'-phosphate + GMP  (system)
   Genes: TD01GL001450

32. isobutyraldehyde reductase
   isobutanal + NADPH + H+ => isobutanol + NADP+  (system)
   Genes: TD01GL002741

33. 23S rRNA pseudouridine955/2504/2580 synthase, EC 5.4.99.24
   23S-rRNA-uridine955-2504-2580 => 23S-rRNA-pseudouridine955-2504-2580  (system)
   Genes: TD01GL002275

34. purine nucleoside phosphorylase;purine-nucleoside:phosphate ribosyltransferase, EC 2.4.2.1
   phosphate + Purine-Ribonucleosides <=> Purine-Bases + alpha-D-ribose-1-phosphate  (system)
   Genes: TD01GL000923

35. acetylpolyamine amidohydrolase, EC 3.5.1.62
   N-acetylputrescine + H2O => acetate + putrescine  (system)
   Genes: TD01GL000681 or TD01GL000682 or TD01GL001329

36. O3-acetyl-L-serine:thiosulfate 2-amino-2-carboxyethyltransferase (reducing, L-cysteine-forming);, EC 2.5.1.47, 2.5.1.49
   O-acetyl-L-serine + Thioredoxin + H+ + thiosulfate <=> acetate + Thioredoxin disulfide + L-cysteine + sulfurous acid  (system)
   Genes: TD01GL003474

37. L-cysteine desulfurase;cysteine desulfurtrase, EC 2.8.1.7
   L-cysteine + Unsulfurated-Sulfur-Acceptors => L-alanine + S-sulfanyl-[sulfur acceptor]  (system)
   Genes: TD01GL000663 or TD01GL001339

38. L-alanine-(S)-methylmalonate semialdehyde aminotransferase
   (S)-methylmalonate-semialdehyde + L-alanine <=> (S)-3-amino-2-methylpropanoate + pyruvate  (system)
   Genes: TD01GL000876 or TD01GL000279 or TD01GL003364
   Evidence: PMID 15066855

39. D-alanine transaminase
   D-alanine + pyridoxal 5'-phosphate <=> pyridoxamine 5'-phosphate + pyruvate  (system)
   Genes: TD01GL000423 or TD01GL002593

40. 2-keto-4-hydroxyglutarate aldolase, EC 4.1.3.42
   (4S)-4-hydroxy-2-oxoglutarate <=> glyoxylate + pyruvate  (system)
   Genes: TD01GL001439
   Evidence: PMID 4560498, 1339418

41. glyoxylate reductase;glyoxylate reductase (NADP+), EC 1.1.1.79
   glyoxylate + NADPH + H+ => glycolate + NADP+  (system)
   Genes: TD01GL001618 or TD01GL002976

42. glycolate dehydrogenase, EC 1.1.99.14
   ETR-Quinones + glycolate => ETR-Quinols + glyoxylate  (system)
   Genes: TD01GL003030 or TD01GL003031 or TD01GL003032

43. periplasmic protein-L-methionine-(R)-S-oxide reductase
   ETR-Quinols + (2S)-2-amino-4-[(R)-methylsulfinyl]butanoic acid residue => ETR-Quinones + Protein-L-methionine + H2O  (system)
   Genes: TD01GL000812 or TD01GL000813

44. choline dehydrogenase, EC 1.1.99.1
   choline + ETR-Quinones => betaine aldehyde + ETR-Quinols  (system)
   Genes: TD01GL002123
   Evidence: PMID 3512525

45. periplasmic protein-L-methionine-(S)-S-oxide reductase
   ETR-Quinols + (2S)-2-amino-4-[(S)-methylsulfinyl]butanoic acid residue => ETR-Quinones + Protein-L-methionine + H2O  (system)
   Genes: TD01GL000812 or TD01GL000813

46. (S)-2-hydroxybutanoate dehydrogenase
   (S)-2-hydroxybutanoate + ETR-Quinones => 2-oxobutanoate + ETR-Quinols  (system)
   Genes: TD01GL000070 or TD01GL001814

47. (S)-2-Aceto-2-hydroxybutanoate pyruvate-lyase (carboxylating), EC 2.2.1.6
   2-oxobutanoate + 2-(alpha-Hydroxyethyl)thiamine diphosphate <=> (S)-2-aceto-2-hydroxybutanoate + thiamine diphosphate  (system)
   Genes: TD01GL003203 or TD01GL003202

48. 2-aceto-2-hydroxy-butanoate, EC 5.4.99.3
   (S)-2-aceto-2-hydroxybutanoate <=> (R)-3-hydroxy-3-methyl-2-oxopentanoate  (system)
   Genes: TD01GL003199

49. pyruvate:thiamin diphosphate acetaldehydetransferase (decarboxylating)
   H+ + pyruvate + thiamine diphosphate => 2-(alpha-hydroxyethyl)thiamine diphosphate + CO2  (system)
   Genes: TD01GL003203 or TD01GL001381 or TD01GL003063 or TD01GL003202

50. 2-(alpha-hydroxyethyl)-TPP:[dihydrolipoyllysine-residue acetyltransferase]-lipoyllysine acetyltransferase
   2-(alpha-hydroxyethyl)thiamine diphosphate + Pyruvate-dehydrogenase-lipoate => Pyruvate-dehydrogenase-acetylDHlipoyl + thiamine diphosphate  (system)
   Genes: TD01GL001381 or TD01GL003063

51. thiamin pyrophosphate hydrolase;thiamine diphosphate phosphatase
   thiamine diphosphate + H2O <=> H+ + phosphate + thiamine phosphate  (system)
   Genes: TD01GL002384

52. (S)-2-Acetolactate pyruvate-lyase (carboxylating)
   (S)-2-acetolactate + thiamine diphosphate <=> 2-(alpha-hydroxyethyl)thiamine diphosphate + pyruvate  (system)
   Genes: TD01GL003203 or TD01GL003202

53. rxn01203
   2,4-dihydroxyhept-2-enedioate <=> pyruvate + succinate semialdehyde  (system)
   Genes: TD01GL002088
   Evidence: PMID 15996099

54. rxn02346, EC 4.1.2.20
   (2S,3S)-2,3-dihydroxy-5-oxohexanedioate <=> pyruvate + tartronate semialdehyde  (system)
   Genes: TD01GL002088

55. 2-Acetolactate pyruvate-lyase (carboxylating), EC 2.2.1.6
   2-Acetolactate + thiamine diphosphate <=> 2-(alpha-Hydroxyethyl)thiamine diphosphate + pyruvate  (system)
   Genes: TD01GL003203 or TD01GL003202

56. 2-iminopropanoate aminohydrolase, EC 3.5.99.10, 4.3.1.17
   2-iminopropanoate + H2O <=> ammonia + pyruvate  (system)

57. hydroxypyruvate isomerase, EC 5.3.1.22
   hydroxypyruvate <=> tartronate semialdehyde  (system)
   Genes: TD01GL001376

58. 2-Aminobut-2-enoate aminohydrolase (spontaneous)
   2-Aminobut-2-enoate + H2O <=> 2-oxobutanoate + ammonia  (system)

59. 2-iminobutanoate aminohydrolase, EC 3.5.99.10, 4.3.1.19
   2-Iminobutanoate + H2O <=> 2-oxobutanoate + ammonia  (system)

60. quinone reductase;quinone oxidoreductase;NAD(P)H dehydrogenase (quinone);NAD(P)H:quinone oxidoreductase, EC 1.6.5.2
   ETR-Quinones + NADH-P-OR-NOP + H+ => ETR-Quinols + NAD(P)+  (system)
   Genes: TD01GL002677

61. UDP-N-acetylgalactosamine 6-dehydrogenase
   UDP-N-acetyl-alpha-D-galactosamine + 2 NAD(P)+ + H2O => UDP-N-acetyl-alpha-D-galactosaminouronate + 2 NADH-P-OR-NOP + 3 H+  (system)
   Genes: TD01GL002513
   Evidence: PMID 10931835

62. nitric oxide dioxygenase, EC 1.14.12.17
   NADH-P-OR-NOP + 2 nitric oxide + 2 oxygen => NAD(P)+ + 2 nitrate + H+  (system)
   Genes: TD01GL002111

63. RXN-14819, EC 1.1.1.363
   D-glucose-6-phosphate + NAD(P)+ <=> 6-phospho D-glucono-1,5-lactone + NADH-P-OR-NOP + H+  (system)
   Genes: TD01GL001437

64. ketimine reductase, EC 1.5.1.25
   3,4-dehydrothiomorpholine-3-carboxylate + NADH-P-OR-NOP + 2 H+ => NAD(P)+ + thiomorpholine-3-carboxylate  (system)
   Genes: TD01GL000677

65. 2,5-diketo-D-gluconate reductase
   2,5-didehydro-D-gluconate + NADH-P-OR-NOP + H+ <=> 2-keto-L-gulonate + NAD(P)+  (system)
   Genes: TD01GL000967
   Evidence: PMID 10427017

66. nitrite:(acceptor) oxidoreductase, EC 1.7.99.-
   2 Ferricytochrome c + nitrite + H2O <=> 2 Ferrocytochrome c + nitrate + 2 H+  (system)
   Genes: TD01GL000882 or TD01GL002108 or TD01GL002107 or TD01GL002105

67. 2-propyn-1-ol:cytochrome-c oxidoreductase, EC 1.1.2.8
   2 Ferricytochrome c + 2-Propyn-1-ol <=> 2 Ferrocytochrome c + prop-2-ynal + 2 H+  (system)
   Genes: TD01GL003455

68. R10914, EC 1.7.3.6
   2 Ferrocytochrome c + nitroxyl + oxygen + H+ <=> 2 Ferricytochrome c + nitrite + H2O  (system)

69. nitrite reductase - NADH dependent, EC 1.7.1.15
   3 NADH + nitrite + 5 H+ => ammonium + 3 NAD+ + 2 H2O  (system)
   Genes: TD01GL000879
   Evidence: PMID 4147887, 7030314, 6297458, 1435259

70. 2-Propyn-1-al:NAD+ oxidoreductase, EC 1.2.1.3
   prop-2-ynal + NAD+ + H2O => propynoate + NADH + 2 H+  (system)
   Genes: TD01GL002933

71. D-amino acid dehydrogenase;D-amino-acid:quinone oxidoreductase (deaminating), EC 1.4.5.1
   D-Amino-Acids + ETR-Quinones + H2O => 2-Oxo-carboxylates + ammonium + ETR-Quinols  (system)
   Genes: TD01GL003398

72. betaine aldehyde dehydrogenase
   betaine aldehyde hydrate + ETR-Quinones => glycine betaine + ETR-Quinols + H+  (system)
   Genes: TD01GL002123

73. tRNA containing 5-carboxymethylaminomethyl-2-thiouridine:oxygen oxidoreductase, EC 1.5.3.-
   tRNA containing 5-carboxymethylaminomethyl-2-thiouridine + oxygen + H2O <=> tRNA containing 5-aminomethyl-2-thiouridine + glyoxylate + hydrogen peroxide  (system)
   Genes: TD01GL000762

74. RXN-13329, EC 1.4.3.19
   Iminoglycine + H2O <=> ammonia + glyoxylate  (system)

75. L-cysteine:sulfur-acceptor sulfurtransferase, EC 2.8.1.7
   [Protein]-L-cysteine + L-cysteine <=> [Protein]-S-sulfanyl-L-cysteine + L-alanine  (system)
   Genes: TD01GL000663 or TD01GL001339

76. S-sulfanyl-[cysteine desulfurase]:[acceptor protein cysteine] sulfurtransferase;[cysteine desulfurase]-S-sulfanylcysteine:[acceptor protein]-cysteine sulfurtransferase
   C15812 + Unsulfurated-Sulfur-Acceptors <=> -Cys- + S-sulfanyl-[sulfur acceptor]  (system)
   Genes: TD01GL000663
   Evidence: PMID 12714048

77. isopentenyl-adenosine tRNA methylthiolase, EC 2.8.4.3
   2-methylthio-N-dimethylallyladenosine37 in tRNA + A(H2) + 2 S-adenosyl-L-methionine + S-sulfanyl-[sulfur acceptor] => S-adenosyl-L-homocysteine + an oxidized electron carrier + 5'-deoxyadenosine + 2-methylsulfanyl-N6-dimethylallyladenosine37 in tRNA + L-methionine + 2 H+ + Unsulfurated-Sulfur-Acceptors  (system)
   Genes: TD01GL001176

78. aldose sugar dehydrogenase
   an oxidized electron carrier + Aldoses + H2O => Aldonic-Acids + A(H2) + H+  (system)
   Genes: TD01GL002884

79. selenate reductase, EC 1.97.1.9
   A(H2) + selenate => an oxidized electron carrier + selenite + H2O  (system)
   Genes: TD01GL003329

80. heptadecanoyl-[acp] elongase/decarboxylase
   A(H2) + Heptadecanoyl-ACPs + malonyl-CoA + H+ <=> Acyl carrier protein + an oxidized electron carrier + 2 CO2 + CoA + 1-octadecene  (system)
   Genes: TD01GL001163
   Evidence: PMID 21531827

81. acyl-ACP synthetase
   Acyl carrier protein + ATP + CPD66-39 => AMP + diphosphate + Saturated-Fatty-Acyl-ACPs  (system)
   Genes: TD01GL000828

82. octanoul-ACP synthetase, EC 6.2.1.47
   Acyl carrier protein + ATP + octanoate => AMP + Octanoyl-ACP + diphosphate  (system)
   Genes: TD01GL000828

83. 2-acylglycerophosphoethanolamine acyltransferase, EC 2.3.1.40
   2-ACYL-GPE + Acyl-[acyl-carrier protein] <=> Acyl carrier protein + L-1-PHOSPHATIDYL-ETHANOLAMINE  (system)
   Genes: TD01GL000828

84. phosphatidylglycerol synthase
   glycerol + L-1-PHOSPHATIDYL-ETHANOLAMINE => ethanolamine + L-1-PHOSPHATIDYL-GLYCEROL  (system)
   Genes: TD01GL001889 or TD01GL003058

85. lipid kinase
   ATP + L-1-PHOSPHATIDYL-GLYCEROL => ADP + 1-(3-sn-phosphatidyl)-sn-glycerol 3-phosphate + H+  (system)
   Genes: TD01GL002367

86. phosphoglycerol transferase, EC 2.7.8.20
   L-1-PHOSPHATIDYL-GLYCEROL + MDO-D-Glucoses <=> CPD-16400 + 1,2-Diacyl-sn-glycerol + H+  (system)
   Genes: TD01GL000011

87. phospholipase A1, EC 3.1.1.32
   L-1-PHOSPHATIDYL-ETHANOLAMINE + H2O => 2-ACYL-GPE + Fatty-Acids + H+  (system)
   Genes: TD01GL001207

88. 2-acyl lysophospholipase;2-acyl-lysophospholipase
   2-ACYL-GPE + H2O => Carboxylates + sn-glycero-3-phosphoethanolamine + H+  (system)
   Genes: TD01GL001207

89. apolipoprotein N-acyltransferase, EC 2.3.1.269
   Diacylglycerol-Prolipoproteins + L-1-PHOSPHATIDYL-ETHANOLAMINE => 2-ACYL-GPE + H+ + N-acyl-(S-1,2-diacyl-sn-glyceryl)-L-cysteine residue  (system)
   Genes: TD01GL001172

90. phospholipase A2;phosphatidylethanolamine sn-2 acylhydrolase, EC 3.1.1.4
   L-1-PHOSPHATIDYL-ETHANOLAMINE + H2O => 2-LYSOPHOSPHATIDYLETHANOLAMINES + Fatty-Acids + H+  (system)
   Genes: TD01GL001207

91. 1-acyl-lysophospholipase;1-acyl lysophospholipase, EC 3.1.1.5
   2-LYSOPHOSPHATIDYLETHANOLAMINES + H2O => Carboxylates + sn-glycero-3-phosphoethanolamine + H+  (system)
   Genes: TD01GL001207

92. D-2-hydroxyglutarate dehydrogenase, EC 1.1.99.39
   an oxidized electron carrier + (R)-2-hydroxyglutarate => 2-oxoglutarate + A(H2)  (system)
   Genes: TD01GL000685

93. protein-arginine oxygenase, EC 1.14.11.47
   2-oxoglutarate + 50S-Ribosomal-subunit-protein-L16-Arg + oxygen => (3R)-3-hydroxy-L-arginine residue + CO2 + succinate  (system)
   Genes: TD01GL001101

94. O-succinyl-L-homoserine sulfhydrylase, EC 2.5.1.48
   hydrogen sulfide + O-succinyl-L-homoserine <=> L-homocysteine + H+ + succinate  (system)
   Genes: TD01GL001641

95. S-adenosylmethionine:homocysteine S-methyltransferase;S-adenosyl-L-methionine:homocysteine S-methyltransferase, EC 2.1.1.10
   L-homocysteine + S-adenosyl-L-methionine => S-adenosyl-L-homocysteine + L-methionine + H+  (system)
   Genes: TD01GL002710

96. succinatemdashcitramalate CoA-transferase, EC 2.8.3.22
   (S)-citramalate + succinyl-CoA <=> (3S)-citramalyl-CoA + succinate  (system)
   Genes: TD01GL003287

97. succinyl-CoA:(R)-citramalate CoA-transferase, EC 2.8.3.20
   (R)-citramalate + succinyl-CoA <=> (3R)-Citramalyl-CoA + succinate  (system)
   Genes: TD01GL000714 or TD01GL003287

98. succinyl-CoA:(R)-malate CoA-transferase, EC 2.8.3.20
   (R)-malate + succinyl-CoA <=> (R)-Malyl-CoA + succinate  (system)
   Genes: TD01GL000714 or TD01GL003287

99. 2-oxoglutarate reductase ((S)-2-hydroxyglutarate-forming), EC 1.1.1.399
   (S)-2-hydroxyglutarate + NAD+ <=> 2-oxoglutarate + NADH + H+  (system)
   Genes: TD01GL003628

100. L-proline trans-4-hydroxylase, EC 1.14.11.57
   2-oxoglutarate + oxygen + L-proline => trans-4-hydroxy-L-proline + CO2 + succinate  (system)
   Genes: TD01GL003173

101. RXN-14103
   2-HYDROXYGLUTARIC_ACID + FAD + H+ <=> 2-oxoglutarate + FADH2  (system)
   Genes: TD01GL002178

102. rxn07840, EC 1.14.11.55
   2-oxoglutarate + ectoine + oxygen => CO2 + 5-hydroxyectoine + succinate  (system)
   Genes: TD01GL003173

103. (2S,3S)-3-methylphenylalanine:2-oxoglutarate aminotransferase, EC 2.6.1.57, 2.6.1.107
   2-oxoglutarate + (2S,3S)-3-Methylphenylalanine <=> (3S)-2-Oxo-3-phenylbutanoate + L-glutamate  (system)
   Genes: TD01GL001646

104. ribosomal protein S6 modification
   ATP + L-glutamate + a [protein] C-terminal L-glutamate => ADP + CPD0-2471 + H+ + phosphate  (system)
   Genes: TD01GL001343

105. glutamyl-Q tRNA(Asp) synthetase
   ATP + L-glutamate + a queuosine34 in tRNA => AMP + diphosphate + 2 H+ + a tRNA containing glutamylated queuosine  (system)
   Genes: TD01GL000378

106. L-glutamate:tRNAGlx ligase (AMP-forming), EC 6.1.1.24
   ATP + L-glutamate + GLX-tRNAs => AMP + GLUTAMYL-GLX-TRNAS + diphosphate  (system)
   Genes: TD01GL001051

107. gamma-F420-2:alpha-L-glutamate ligase, EC 6.3.2.32
   ATP + L-glutamate + oxidized factor 420-2 => ADP + coenzyme alpha-F420-3 + H+ + phosphate  (system)
   Genes: TD01GL001343

108. glutamate dehydrogenase (ferredoxin)
   L-glutamate + 2 Oxidized-ferredoxins + H2O => 2-oxoglutarate + ammonium + 2 H+ + 2 Reduced-ferredoxins  (system)
   Genes: TD01GL000729

109. tRNA cytosine32 2-sulfurtransferase
   ATP + 16S rRNA cytosine + C15812 + H+ + 2 Reduced-ferredoxins => 2-Thiocytosine-32-In-tRNAs + AMP + -Cys- + 2 Oxidized-ferredoxins + diphosphate  (system)
   Genes: TD01GL003046

110. selenocysteine lyase, EC 4.4.1.16
   A(H2) + L-selenocysteine => an oxidized electron carrier + L-alanine + 2 H+ + selenide  (system)
   Genes: TD01GL001339

111. hydroperoxidase;catalase-peroxidase, EC 1.11.1.21
   A(H2) + hydrogen peroxide => an oxidized electron carrier + 2 H2O  (system)
   Genes: TD01GL003441

112. R11947, EC 1.13.11.18
   S-Sulfinatoglutathione + H2O <=> glutathione + sulfurous acid  (system)

113. 2-hydroxyethyldisulfide reductase
   2-hydroxyethyldisulfide + 2 glutathione => 2 2-mercaptoethanol + glutathione disulfide  (system)
   Genes: TD01GL001002 or TD01GL003027

114. glutathione:NAD+ oxidoreductase, EC 1.8.1.7
   2 glutathione + NAD+ <=> NADH + glutathione disulfide + H+  (system)
   Genes: TD01GL001861

115. S-glutathionyl-hydroquinone reductase, EC 1.8.5.7
   6-(glutathion-S-yl)-2-methylhydroquinone + glutathione => toluquinol + glutathione disulfide  (system)
   Genes: TD01GL000902

116. bromoacetate dehalogenase
   bromoacetate + glutathione => bromide + S-(acet-2-yl)-glutathione + H+  (system)
   Genes: TD01GL002192

117. S-adenosyl-L-methionine:glutathione methyltransferase
   glutathione + S-adenosyl-L-methionine => S-adenosyl-L-homocysteine + H+ + S-methylglutathione  (system)
   Genes: TD01GL000121 or TD01GL003319

118. peroxiredoxin
   Alkyl-Hydro-Peroxides + 2 glutathione => Alcohols + glutathione disulfide + H2O  (system)
   Genes: TD01GL002952

119. R11736, EC 1.14.14.45
   1-(1H-indol-3-yl)-2-aci-nitroethane + glutathione <=> S-[(E)-N-Hydroxy(indol-3-yl)acetimidoyl]-L-glutathione + H2O  (system)

120. R11739, EC 1.14.14.45
   1-aci-Nitro-2-phenylethane + glutathione <=> S-[(Z)-N-Hydroxy(phenyl)acetimidoyl]-L-glutathione + H2O  (system)

121. 5-methylcytosine deaminase, EC 3.5.4.1
   5-methylcytosine + H+ + H2O => ammonium + thymine  (system)
   Genes: TD01GL003351

122. dihydropyrimidine dehydrogenase, EC 1.3.1.1
   5,6-dihydrothymine + NAD+ <=> NADH + H+ + thymine  (system)
   Genes: TD01GL003347 or TD01GL003346

123. CTP:2,3,4-saturated L-phosphatidate cytidylyltransferase, EC 2.7.7.41
   2-3-4-Saturated-L-Phosphatidates + CTP + H+ => CDP-1,2-diglyceride + diphosphate  (system)
   Genes: TD01GL000528

124. Ap4A synthetase
   2 ATP + H+ => P1,P4-bis(5'-adenosyl) tetraphosphate + diphosphate  (system)
   Genes: TD01GL000483

125. diadenosine tetraphosphatase, EC 3.6.1.41
   P1,P4-bis(5'-adenosyl) tetraphosphate + H2O => 2 ADP + 2 H+  (system)
   Genes: TD01GL002911

126. nucleoside diphosphate kinase;ribonucleoside-diphosphate kinase, EC 2.7.4.6
   ATP + Nucleoside-Diphosphates => ADP + Nucleoside-Triphosphates  (system)
   Genes: TD01GL000661

127. nucleoside triphosphate pyrophosphohydrolase, EC 3.6.1.9
   Nucleoside-Triphosphates + H2O => Nucleoside-Monophosphates + diphosphate + H+  (system)
   Genes: TD01GL002219

128. 3'-nucleotidase;nucleoside 3'-monophosphate phosphatase, EC 3.1.3.6
   3-Phosphomonucleotides + H2O => phosphate + Ribonucleosides  (system)
   Genes: TD01GL002927

129. glucosaminate ammonia-lyase, EC 4.3.1.9
   2-amino-2-deoxy-D-gluconate => 2-dehydro-3-deoxy-D-gluconate + ammonium  (system)
   Genes: TD01GL002426

130. carbapenemase;beta-lactamase;penicillinase;PSE-4 beta-lactamase, EC 3.5.2.6
   Beta-Lactams + H2O => CPD-8550 + H+  (system)
   Genes: TD01GL000214 or TD01GL001616

131. dTTP pyrophosphohydrolase;dTTP pyrophosphatase, EC 3.6.1.9
   dTTP + H2O => diphosphate + H+ + dTMP  (system)
   Genes: TD01GL002352

132. Thymidylate 5'-phosphohydrolase, EC 3.1.3.89, 3.1.3.35
   dTMP + H2O => phosphate + thymidine  (system)
   Genes: TD01GL000254 or TD01GL002927 or TD01GL002562

133. 23S rRNA m5U1939 methyltransferase, EC 2.1.1.190
   23S-rRNA-uracil-1939 + S-adenosyl-L-methionine => 23S-rRNA 5-methyluridine + S-adenosyl-L-homocysteine + H+  (system)
   Genes: TD01GL002221

134. sarcosine oxidase, EC 1.4.3.19
   oxygen + sarcosine + H2O => glyoxylate + hydrogen peroxide + methylamine  (system)
   Genes: TD01GL003211
   Evidence: PMID 11744710, 9827558

135. 3',5'-nucleoside bisphosphate phosphatase, EC 3.1.3.97
   Nucleoside-3-5-bisphosphate + H2O => Nucleoside-Monophosphates + phosphate  (system)
   Genes: TD01GL000764

136. 23S rRNA m2G2445 methyltransferase, EC 2.1.1.173
   23S-rRNA-guanine-2445 + S-adenosyl-L-methionine => 23S-RRNA-N2-METHYLGUANINE2445 + S-adenosyl-L-homocysteine + H+  (system)
   Genes: TD01GL001122

137. phenylalanyl-tRNAmdashprotein transferase, EC 2.3.2.6
   Charged-PHE-tRNAs + (2S)-2,6-diammoniohexanoyl => L-phenylalanyl-L-lysyl-Protein + PHE-tRNAs + H+  (system)
   Genes: TD01GL001112

138. alanyl aminopeptidase, EC 3.4.11.14, 3.4.11.2
   Peptide-with-N-terminal-Alanine + H2O => L-alanine + N-Terminal amino acid  (system)
   Genes: TD01GL002368

139. butanoate-CoA ligase, EC 6.2.1.2
   ATP + butanoate + CoA => AMP + butanoyl-CoA + diphosphate  (system)
   Genes: TD01GL000570

140. tRNA U34 hydroxylase
   oxygen + 2 a tRNA uridine34 => 2 5-HYDROXYU34-TRNA  (system)
   Genes: TD01GL003626

141. phenylacetyl-CoA thioesterase
   phenylacetyl-CoA + H2O => CoA + phenylacetate + H+  (system)
   Genes: TD01GL003532

142. 2-phenylacetamide amidohydrolase
   2-phenylacetamide + H2O <=> ammonium + phenylacetate  (system)
   Genes: TD01GL002427
   Evidence: PMID 8655547

143. 23S rRNA pseudouridine2604 synthase, EC 5.4.99.21
   23S-rRNA-uridine2604 => 23S-rRNA-pseudouridine2604  (system)
   Genes: TD01GL002216

144. tRNA Um32 methyltransferase, EC 2.1.1.200
   S-adenosyl-L-methionine + Uridine32-in-tRNA => 2'-O-methyluridine-containing rRNA + S-adenosyl-L-homocysteine + H+  (system)
   Genes: TD01GL000666 or TD01GL002062

145. (S)-NADHX dehydratase, EC 4.2.1.136
   ADP + (S)-NADHX => AMP + NADH + H+ + phosphate  (system)
   Genes: TD01GL002381
   Evidence: PMID 21994945

146. 3-phosphohydroxypyruvate phosphatase
   3-phosphooxypyruvate + H2O => hydroxypyruvate + phosphate  (system)
   Genes: TD01GL001022

147. hydroxypyruvate reductase
   NADPH + hydroxypyruvate + H+ => (R)-glycerate + NADP+  (system)
   Genes: TD01GL001618 or TD01GL002976

148. glucosylglycerate phosphorylase, EC 2.4.1.352
   2-O-(alpha-D-glucopyranosyl)-D-glycerate + phosphate <=> alpha-D-glucopyranose 1-phosphate + (R)-glycerate  (system)
   Genes: TD01GL002576

149. cellobiose phosphorylase, EC 2.4.1.20
   CELB + phosphate <=> alpha-D-glucopyranose 1-phosphate + D-Glucose  (system)
   Genes: TD01GL002828

150. (R,R)-Tartrate carboxy-lyase, EC 4.1.1.73
   H+ + L-tartrate <=> CO2 + (R)-glycerate  (system)
   Genes: TD01GL002947 or TD01GL002676

151. asparagine racemase, EC 5.1.1.10
   L-asparagine <=> D-asparagine  (system)
   Genes: TD01GL002444

152. 16S rRNA m2G966 methyltransferase, EC 2.1.1.171
   16S-rRNA-guanine-966 + S-adenosyl-L-methionine => 16S-rRNA-N2-methylguanine966 + S-adenosyl-L-homocysteine + H+  (system)
   Genes: TD01GL000497

153. 5-fluorocytosine deaminase, EC 3.5.4.1
   5-fluorocytosine + H+ + H2O => ammonium + 5-fluorouracil  (system)
   Genes: TD01GL003351

154. alanyl aminopeptidase
   General-Protein-Substrates + H2O => 2 H+ + 2 C-terminal proteinogenic amino-acid residue  (system)
   Genes: TD01GL002368

155. 16S rRNA m3U1498 methyltransferase, EC 2.1.1.193
   16S rRNA uracil + S-adenosyl-L-methionine => 16S rRNA containing N3-methylated uridine + S-adenosyl-L-homocysteine + H+  (system)
   Genes: TD01GL000033

156. D-alanyl-D-alanine carboxypeptidase, EC 3.4.16.4
   N-acetyl-muramoyl-(L-alanyl-gamma-D-glutamyl-L-lysyl-D-alanyl-D-alanine) + H2O <=> N-acetyl-muramoyl-(L-alanyl-gamma-D-glutamyl-L-lysyl-D-alanine) + D-alanine  (system)
   Genes: TD01GL001567

157. D-alanyl-D-alanine carboxypeptidase, EC 3.4.16.4
   L-alanyl-gamma-D-glutamyl-L-lysyl-D-alanyl-D-alanine + H2O <=> L-alanyl-gamma-D-glutamyl-L-lysyl-D-alanine + D-alanine  (system)
   Genes: TD01GL000214

158. D-alanine oxidase, EC 1.4.3.19
   D-alanine + oxygen + H2O => ammonium + hydrogen peroxide + pyruvate  (system)
   Genes: TD01GL003211
   Evidence: PMID 11744710, 9827558

159. D-alanyl-D-alanine carboxypeptidase, EC 3.4.16.4
   Nalpha,Nepsilon-diacetyl-lysyl-D-alanyl-D-alanine + H2O <=> Nalpha,Nepsilon-diacetyl-lysyl-D-alanine + D-alanine + H+  (system)
   Genes: TD01GL000214 or TD01GL001567

160. 23S rRNA 2'-O-ribose C2498 methyltransferase, EC 2.1.1.186
   23S-rRNA-cytidine-2498 + S-adenosyl-L-methionine => 23S-rRNA-2-O-methylcytidine2498 + S-adenosyl-L-homocysteine + H+  (system)
   Genes: TD01GL001306

161. ammonium transporter
   =>
   Genes: TD01GL003658

162. DNA-formamidopyrimidine glycosylase, EC 3.2.2.23
   DNA-containing-diamino-hydro-formamidops + H2O => 2,6-diamino-4-hydroxy-5-(N-methyl)formamidopyrimidine + DNA with removed adenine mismatch leaving an AP site  (system)
   Genes: TD01GL000510

163. isoaspartyl dipeptide hydrolase;isoaspartyl dipeptidase, EC 3.4.19.5
   CPD-12991 + H2O => Amino-Acids-20 + L-aspartate  (system)
   Genes: TD01GL002686
   Evidence: PMID 7876157, 4880759

164. L-aspartate oxidase
   fumarate + L-aspartate => 2-iminosuccinate + H+ + succinate  (system)
   Genes: TD01GL001260

165. aspartate racemase, EC 5.1.1.13
   L-aspartate => D-aspartate  (system)
   Genes: TD01GL001003

166. L-Aspartate:2-oxoglutarate aminotransferase, EC 2.6.1.78
   L-arogenate + oxaloacetate <=> L-aspartate + prephenate  (system)
   Genes: TD01GL001646

167. tRNA 2-selenouridine synthase
   geranyl diphosphate + selenophosphate + H2O + a 5-[(methylamino)methyl]-2-thiouridine34 in tRNA => (2E)-3,7-dimethylocta-2,6-diene-1-thiol + Mnm5Se2U-containing-tRNAs + diphosphate + phosphate  (system)
   Genes: TD01GL003192

168. peptidoglycan lytic endotransglycosylase
   a mature peptidoglycan (meso-diaminopimelate containing) => a mature peptidoglycan with (L-alanyl-gamma-D-glutamyl-meso-2,6-diaminopimeloyl-D-alanine) tetrapeptide + a mature peptidoglycan strand (non-reducing terminus)  (system)
   Genes: TD01GL001565 or TD01GL001768 or TD01GL002363 or TD01GL002635

169. 3'(2'),5'-bisphosphate nucleotidase, EC 3.1.3.7
   adenosine 3',5'-bisphosphate + H2O => AMP + phosphate  (system)
   Genes: TD01GL002495

170. D-tartrate dehydratase, EC 4.2.1.81
   D-tartrate <=> oxaloacetate + H2O  (system)
   Genes: TD01GL001890

171. tRNA pseudouridine38-40 synthase, EC 5.4.99.12
   a tRNA uridine38-40 => a pseudouridine38-40 in tRNA  (system)
   Genes: TD01GL001632

172. glyoxalase III
   glyoxal + H2O => glycolate + H+  (system)
   Genes: TD01GL003120

173. 2-iminoacetate deaminase
   2-iminoacetate + H+ + H2O => ammonium + glyoxylate  (system)
   Genes: TD01GL003211

174. tRNA pseudouridine65 synthase, EC 5.4.99.26
   a tRNA uridine65 => a pseudouridine65 in tRNA  (system)
   Genes: TD01GL000606

175. methylarsenite oxide oxygenase
   methylarsonite + NADPH + oxygen => methylarsonate + NADP+ + H2O  (system)
   Genes: TD01GL001297

176. 23S rRNA m6A2030 methyltransferase, EC 2.1.1.266
   16S -rRNA adenine + S-adenosyl-L-methionine => 23S-rRNA-N6-m-adenine1618 + S-adenosyl-L-homocysteine + H+  (system)
   Genes: TD01GL003812

177. FMN dependent NADH:quinone reductase,
   NADH + H+ + 2 Quinones => NAD+ + 2 Semiquinones  (system)
   Genes: TD01GL002672

178. L-iditol dehydrogenase;L-iditol 2-dehydrogenase, EC 1.1.1.14
   L-iditol + NAD+ <=> keto-L-sorbose + NADH + H+  (system)
   Genes: TD01GL001535

179. peptidyl-prolyl cis-trans isomerase;Peptidyl-prolyl cis-trans isomerase B, EC 5.2.1.8
   Peptidylproline (omega=180) <=> Peptidylproline (omega=0)  (system)
   Genes: TD01GL001096 or TD01GL001736 or TD01GL001743 or TD01GL002151 or TD01GL003247 or TD01GL003281

180. FMN dependent NADH-azoreductase, EC 1.7.1.17
   methyl red + 2 NADH + 2 H+ => anthranilate + N,N-dimethyl-1,4-phenylenediamine + 2 NAD+  (system)
   Genes: TD01GL002672

181. 3 methyl-adenine DNA glycosylase, EC 3.2.2.20
   DNA-3-methyladenines + H2O => 3-methyladenine + DNA with removed adenine mismatch leaving an AP site  (system)
   Genes: TD01GL003356

182. 16S rRNA m4C1402 methyltransferase, EC 2.1.1.199
   16S rRNA cytosine + S-adenosyl-L-methionine => 16S-rRNA-N4-methylcytidine1402 + S-adenosyl-L-homocysteine + H+  (system)
   Genes: TD01GL002309

183. hydroxyphenylacetyl-CoA thioesterase
   3,4-dihydroxyphenylacetyl-CoA + H2O => CoA + (3,4-dihydroxyphenyl)acetate + H+  (system)
   Genes: TD01GL003532

184. precorrin-6B (C5,15) methyltransferase, EC 2.1.1.132
   precorrin-6B + 2 S-adenosyl-L-methionine => 2 S-adenosyl-L-homocysteine + CO2 + precorrin-8x + H+  (system)
   Genes: TD01GL001474

185. 16S rRNA m2G1207 methyltransferase, EC 2.1.1.172
   16S rRNA guanine + S-adenosyl-L-methionine => 16S-rRNA-N2-methylguanine1207 + S-adenosyl-L-homocysteine + H+  (system)
   Genes: TD01GL002424

186. lipoamide reductase
   dihydrolipoamide + NAD+ <=> lipoamide + NADH + H+  (system)
   Genes: TD01GL001060
   Evidence: PMID 8769129

187. N-acetylmuramoyl-L-alanine amidase, EC 3.5.1.28
   a peptidoglycan dimer with pentapeptide stems (meso-diaminopimelate containing) + H2O => a peptidoglycan dimer with pentapeptide stem (meso-diaminopimelate containing) + L-alanyl-gamma-D-glutamyl-meso-2,6-diaminopimeloyl-D-alanyl-D-alanine  (system)
   Genes: TD01GL002379

188. 23S rRNA m2A2503 methyltransferase, EC 2.1.1.192
   23S-rRNA-adenine-2503 + 2 Reduced-2Fe-2S-Ferredoxins + 2 S-adenosyl-L-methionine => 23S-rRNA-2-methyladenine2503 + S-adenosyl-L-homocysteine + 5'-deoxyadenosine + L-methionine + 2 Oxidized-2Fe-2S-Ferredoxins  (system)
   Genes: TD01GL000660

189. Xaa-Pro dipeptidase, EC 3.4.13.9
   Dipeptides-With-Proline-Carboxy + H2O => Amino-Acids-20 + L-proline  (system)
   Genes: TD01GL001545

190. deoxyribodipyrimidine photolyase, EC 4.1.99.3
   a dimer of adjacent thymidines in DNA + hn => two adjacent thymidines in DNA  (system)
   Genes: TD01GL000156

191. 2,4-dienoyl-CoA reductase, EC 1.3.1.34
   NADPH + H+ + (2E,4Z)-deca-2,4-dienoyl-CoA => NADP+ + (2E)-dec-2-enoyl-CoA  (system)
   Genes: TD01GL002668

192. thiol-disulfide exchange
   Protein-Disulfides + a reduced thioredoxin 1 => an oxidized thioredoxin 1 + Protein-Dithiols  (system)
   Genes: TD01GL002041

193. 3-pentenoate-CoA ligase, EC 6.2.1.2
   ATP + CoA + 3-pentenoate => AMP + 3-pentenoyl-CoA + diphosphate  (system)
   Genes: TD01GL000570

194. 16S rRNA (cytidine1409-2'-O)-methyltransferase, EC 2.1.1.227
   16S-rRNA-cytidine1409 + S-adenosyl-L-methionine => 16S-rRNA-2-O-methylcytidine1409 + S-adenosyl-L-homocysteine + H+  (system)
   Genes: TD01GL001209

195. serine endoprotease
   General-Protein-Substrates + H2O => 2 H+ + 2 C-terminal proteinogenic amino-acid residue  (system)
   Genes: TD01GL002231 or TD01GL002326

196. hydroperoxylinolenate reductase
   13(S)-HPOTE + NADPH + H+ => 13(S)-HOT + NADP+ + H2O  (system)
   Genes: TD01GL002792
   Evidence: PMID 11418106

197. 10-formyltetrahydrofolate:L-methionyl-tRNAfMet N-formyltransferase, EC 2.1.2.9
   FORMYL-THF-GLU-N + L-methionyl-tRNA(fMet) => N-formyl-L-methionyl-tRNA(fMet) + H+ + H4PteGlun  (system)
   Genes: TD01GL000635

198. peptidyl-tRNA hydrolase, EC 3.1.1.29
   N-Substituted-Aminoacyl-tRNA + H2O => N-Substituted-Amino-Acids + H+ + an uncharged tRNA  (system)
   Genes: TD01GL001182 or TD01GL002749

199. tRNA threonylcarbamoyladenosine dehydratase
   ATP + N6-L-threonylcarbamoyladenine37-tRNAs => ADP + Cyclic-N6-threonylcarbamoyl-A37-tRNAs + H+ + phosphate  (system)
   Genes: TD01GL000607

200. Na(+)-translocating NADH-quinone reductase, EC 7.2.1.1
   NADH + H+ + UQ => NAD+ + UQH2  (system)
   Genes: TD01GL001584 or TD01GL001585 or TD01GL001586 or TD01GL001587 or TD01GL001588 or TD01GL001589 or TD01GL002014 or TD01GL002017 or TD01GL002019

201. tRNA m2A37 methyltransferase
   2 Reduced-2Fe-2S-Ferredoxins + 2 S-adenosyl-L-methionine + 16S -rRNA adenine => S-adenosyl-L-homocysteine + 5'-deoxyadenosine + L-methionine + 2 Oxidized-2Fe-2S-Ferredoxins + 2-O-methyladenosine1067 in 23S rRNA  (system)
   Genes: TD01GL000660

202. trans-2-enoyl-CoA reductase (NAD+), EC 1.3.1.44
   NADH + H+ + trans-2,3-dehydroacyl-CoA => NAD+ + Saturated-Fatty-Acyl-CoA  (system)
   Genes: TD01GL002790

203. acyl-coA hydrolase (long chain);Acyl-coenzyme A thioesterase 9, mitochondrial;Cytosolic acyl coenzyme A thioester hydrolase;acyl-CoA thioesterase;S-acyl fatty acid synthase thioesterase, medium chain, EC 3.1.2.20
   ACYL-COA + H2O => CoA + Carboxylates + H+  (system)
   Genes: TD01GL003102 or TD01GL003728